One subsystem of Path2Models BMID000000142183, a genome-scale metabolic model of Vibrio parahaemolyticus BB22OP: 1 reaction and 4 genes.
The model assigns no subsystems; reactions are grouped by the KEGG pathway of their KEGG reaction, so a group may be only a fragment of its pathway. Arrows are two-way because the pipeline did not curate directions.

reaction | equation | compartment | EC | gene rule | PMID
Acetyl-CoA:carbon-dioxide ligase (ADP-forming) | H(+) + malonyl-CoA(5-) + ADP + phosphate <=> acetyl-CoA(4-) + ATP + bicarbonate | intracellular | 6.4.1.2 | VPBB_2008 or VPBB_2729 or VPBB_2730 or VPBB_A0735 | -

Subsystem: Aflatoxin biosynthesis